Butanoate metabolism in Escherichia coli E482
Subsystem of AGORA2 Escherichia coli E482, a genome-scale metabolic model of Escherichia coli E482, version 2.01. It holds 9 reactions and 11 genes.

1. (S)-3-Hydroxybutanoyl-coa[c] 3-epimerase, EC 5.1.2.3
   (S)-3-hydroxybutanoyl-CoA(4-) ⇌ (R)-3-hydroxybutanoyl-CoA(4-)  (cytosol)
   Genes: (ERDG_RS00400 or ERDG_RS10495) or (ERDG_RS00400 or ERDG_RS10495)

2. Acetyl-CoA:acetoacetyl-CoA transferase, reversible, EC 2.8.3.8
   Acetoacetyl-CoA + Acetate ⇌ Acetoacetate + Acetyl-CoA  (cytosol)
   Genes: (ERDG_RS07540 or ERDG_RS09920) and (ERDG_RS09915 or ERDG_RS07540)

3. (R)-3-Hydroxybutanoate:NAD+ oxidoreductase, EC 1.1.1.30
   (R)-3-hydroxybutyrate + NAD+ ⇌ Acetoacetate + H+ + NADH  (cytosol)
   Genes: ERDG_RS12475

4. Acetyl-CoA:butyrate-CoA transferase, reversible, EC 2.8.3.8
   Acetate + Butanoyl-CoA ⇌ Acetyl-CoA + Butyrate  (cytosol)
   Genes: (ERDG_RS07540 or ERDG_RS09920) and (ERDG_RS09915 or ERDG_RS07540)

5. glutaryl-CoA dehydrogenase, EC 1.3.8.6
   FAD + glutaryl-CoA(5-) + H+ → crotonoyl-CoA(4-) + CO2 + FADH2  (cytosol)

6. acyl-CoA dehydrogenase (butanoyl-CoA), EC 1.3.8.1
   crotonoyl-CoA(4-) + H+ + NADH ⇌ Butanoyl-CoA + NAD+  (cytosol)
   Genes: ERDG_RS21565

7. Hydroxymethylglutaryl-CoA lyase, EC 4.1.3.4
   Hydroxymethylglutaryl-CoA → Acetoacetate + Acetyl-CoA  (cytosol)
   Genes: WP_000102863.1 or ERDG_RS05635

8. malate decarboxylating oxidoreductase (decarboxylating), EC 1.1.1.83
   D-Malate + NAD+ → CO2 + NADH + Pyruvate  (cytosol)
   Genes: ERDG_RS08025 and ERDG_RS08025

9. succinate-semialdehyde dehydrogenase (NAD), reversible, EC 1.2.1.16, 1.2.1.24
   H2O + NAD+ + Succinic semialdehyde ⇌ 2 H+ + NADH + Succinate  (cytosol)
   Genes: ERDG_RS15385

Genes: ERDG_RS00400, ERDG_RS10495, ERDG_RS07540, ERDG_RS09920, ERDG_RS09915, ERDG_RS21565, ERDG_RS12475, WP_000102863.1, ERDG_RS05635, ERDG_RS08025, ERDG_RS15385